Ascorbate and aldarate metabolism in Salmonella enterica subsp enterica serovar Enteritidis str SE15 1
Subsystem of AGORA2 Salmonella enterica subsp enterica serovar Enteritidis str SE15 1, a genome-scale metabolic model of Salmonella enterica subsp enterica serovar Enteritidis str SE15 1, version 2.01. It holds 9 reactions and 16 genes.

reaction | equation | compartment | EC | gene rule | PMID
2DDPENTHL: 2-Dehydro-3-deoxy-L-arabinonate hydro-lyase | 2-Dehydro-3-deoxy-L-pentonate → 2,5-Dioxopentanoate + H2O | cytosol | 4.2.1.43 | WP_000048160.1 or SEEE151_RS39525 | -
ASCBPL: L-ascorbate 6-phosphate lactonase | L-ascorbate-6-phosphate + H2O → 3-keto-L-gulonate-6-phosphate + H+ | cytosol | 3.1.1.- | SEEE151_RS45135 | -
GALCTD: galactarate dehydratase | D-Galactarate → 5-Dehydro-4-deoxy-D-glucarate + H2O | cytosol | 4.2.1.42 | (WP_000739136.1 or SEEE151_RS26150) or (SEEE151_RS39630 or SEEE151_RS26990 or WP_000697846.1 or SEEE151_RS39585 or WP_000822143.1) | -
D4DGCDi: 5-Dehydro-4-deoxy-D-glucarate hydro-lyase (decarboxylating), irreversible | 5-Dehydro-4-deoxy-D-glucarate + H+ → 2,5-Dioxopentanoate + CO2 + H2O | cytosol | - | WP_000565913.1 | -
GLCRAL: 5-dehydro-4-deoxyglucarate aldolase | 5-Dehydro-4-deoxy-D-glucarate → 2-Hydroxy-3-oxopropanoate + Pyruvate | cytosol | 4.1.2.20 | SEEE151_RS26145 | -
2DH3DGLCA: 2-dehydro-3-deoxyglucarate aldolase (EC 4.1.2.20) | 2-Hydroxy-3-oxopropanoate + Pyruvate ⇌ 2-Dehydro-3-deoxy-D-glucarate | cytosol | 4.1.2.20 | SEEE151_RS26145 | -
GLCRD: glucarate dehydratase | D-glucarate(2-) → 5-Dehydro-4-deoxy-D-glucarate + H2O | cytosol | 4.2.1.40 | SEEE151_RS32140 or WP_071527107.1 or WP_000107113.1 | -
GLCRHL: D-glucarate hydro-lyase | D-glucarate(2-) → 2-Dehydro-3-deoxy-D-glucarate + H2O | cytosol | 4.2.1.40 | WP_000107113.1 or SEEE151_RS32140 or WP_071527107.1 | -
LGCN14LACH: L-Gulono-1,4-lactone lactonohydrolase | L-gulono-1,4-lactone + H2O ⇌ L-gulonate + H+ | cytosol | - | WP_000560527.1 | -

Genes: WP_000048160.1, SEEE151_RS39525, SEEE151_RS26145, SEEE151_RS45135, WP_000565913.1, WP_000739136.1, SEEE151_RS26150, SEEE151_RS39630, SEEE151_RS26990, WP_000697846.1, SEEE151_RS39585, WP_000822143.1, SEEE151_RS32140, WP_071527107.1, WP_000107113.1, WP_000560527.1